One subsystem of AGORA2 Streptococcus anginosus SK52, a genome-scale metabolic model of Streptococcus anginosus SK52, version 2.01: 13 reactions and 20 genes.

- ATP + Erythritol <-> ADP + D-Erythritol 4-phosphate in the cytosol. ATP:erythritol 4-phosphotransferase, encoded by B6C93_RS05865 or glpK [WP_003030589.1].
- ATP + L-fucose -> ADP + L-Fucose 1-phosphate + H+ in the cytosol. Fucokinase (EC 2.7.1.52), encoded by pfkB [WP_003031304.1] or B6C93_RS04285.
- D-Mannose 6-phosphate <-> D-Fructose 6-phosphate in the cytosol. Mannose-6-Phosphate Isomerase (EC 5.3.1.8), encoded by B6C93_RS06920 or manA [WP_018543577.1].
- D-Fructose 6-phosphate + ITP(3-) <-> D-Fructose 1,6-bisphosphate + H+ + IDP(3-) in the cytosol. ITP:D-fructose-6-phosphate 1-phosphotransferase, encoded by B6C93_RS06425.
- D-Fructose 6-phosphate + UTP -> D-Fructose 1,6-bisphosphate + H+ + UDP in the cytosol. UTP:D-Fructose-6-Phosphate 1-Phosphotransferase, encoded by B6C93_RS06425.
- H2O + mannotriose (beta-1,4) <-> D-Galactose + Melibiose in the cytosol. Alpha-galactosidase (EC 3.2.1.22), encoded by B6C93_RS03755 or EL079_RS02290 [WP_003031195.1].
- H2O + NAD+ + Salicylaldehyde <-> 2 H+ + NADH + Salicylic acid, o-Hydroxybenzoic acid in the cytosol. salicylaldehyde:NAD+ oxidoreductase, encoded by EL079_RS02185 [WP_003032505.1] or B6C93_RS03860.
- D-glucose <-> D-Fructose in the cytosol. xylose isomerase (EC 5.3.1.5), encoded by B6C93_RS05860 or EL079_RS08465 [WP_003030572.1].
- ATP + D-Fructose -> ADP + D-Fructose 6-phosphate + H+ in the cytosol. Hexokinase (D-Fructose:ATP) (EC 2.7.1.1, 2.7.1.4), encoded by scrK [WP_018543579.1] or B6C93_RS06870.
- ATP + D-Fructose -> ADP + D-Fructose 1-phosphate + H+ in the cytosol. Ketohexokinase (EC 2.7.1.3), encoded by B6C93_RS02640.
- D-Fructose 1-phosphate <-> Dihydroxyacetone phosphate + D-Glyceraldehyde in the cytosol. D-Fructose 1-Phosphate D-Glyceraldehyde-3-Phosphate-Lyase (EC 4.1.2.13), encoded by B6C93_RS00325.
- ATP + D-Glyceraldehyde -> ADP + Glyceraldehyde 3-phosphate + H+ in the cytosol. Triokinase (EC 2.7.1.28), encoded by EL079_RS03945 [WP_003032725.1] or B6C93_RS02105 or B6C93_RS00685.
- D-Tagatose 6-phosphate + UTP <-> H+ + D-Tagatose 1,6-biphosphate + UDP in the cytosol. UTP:D-Tagatose 6-phosphate 1-phosphotransferase, encoded by B6C93_RS06425.

Genes: B6C93_RS05865, glpK, B6C93_RS00325, pfkB, B6C93_RS04285, scrK, B6C93_RS06870, B6C93_RS06425, B6C93_RS02640, B6C93_RS06920, manA, B6C93_RS03755, EL079_RS02290, EL079_RS02185, B6C93_RS03860, EL079_RS03945, B6C93_RS02105, B6C93_RS00685, B6C93_RS05860, EL079_RS08465

Subsystem: Fructose and mannose metabolism